84112.3 (emmamglass/PATHGENN): Arginine and proline metabolism
Organism: Eggerthella lenta
28 reactions and 42 genes.
The model file names no subsystems; reactions are grouped by the subsystem or pathway that their identifiers have in BiGG, VMH, KEGG or MetaCyc, so a group may be only a fragment of its pathway.
Identifiers like ele:Elen_1838 are KEGG genes, often of other species, which seem to stand in for this genome's matching genes.

reaction | equation | compartment | EC | gene rule | PMID
N4-Acetylaminobutanal:NAD+ oxidoreductase | N4-Acetylaminobutanal + H2O + NAD <-> 4-Acetamidobutanoate + NADH + 2 H+ | cytosol | 1.2.1.3 | ele:Elen_1838 or ele:Elen_2479 | -
4-Aminobutyraldehyde:NAD+ oxidoreductase | 4-Aminobutanal + H2O + NADP <-> GABA + NADPH + 2 H+ | cytosol | 1.2.1.3 | ele:Elen_1838 or ele:Elen_2479 | -
1-pyrroline dehydrogenase | H2O + NAD + 4-Aminobutanal <-> NADH + 2 H+ + GABA | cytosol | 1.2.1.-, 1.2.1.19, 1.2.1.3 | ele:Elen_1838 or ele:Elen_2479 | -
L-Arginine:4-Aminobutanoate Amidinotransferase | L-Arginine + GABA <-> 4-Guanidinobutanoate + Ornithine | cytosol | 2.1.4.1 | ele:Elen_0143 | -
Carbamoyl-phosphate:L-ornithine carbamoyltransferase | Ornithine + Carbamoylphosphate -> Phosphate + H+ + Citrulline | cytosol | 2.1.3.3 | ele:Elen_0413 or ele:Elen_1948 or kcr:Kcr_0501 or stq:Spith_0607 or ele:Elen_2708 or swo:Swol_2287 | -
2-N-acetyl-L-ornithine:L-glutamate N-acetyltransferase | L-Glutamate + N-Acetylornithine <-> Ornithine + N-Acetyl-L-glutamate | cytosol | 2.3.1.35 | ele:Elen_0033 or ele:Elen_2343 | -
Ornithine Decarboxylase | Ornithine + H+ -> Putrescine + CO2 | cytosol | 4.1.1.17 | nsh:GXM_10276 | -
ACETYLGLUTKIN-RXN | ATP + N-Acetyl-L-glutamate <-> ADP + n-acetylglutamyl-phosphate | cytosol | 2.7.2.8 | ele:Elen_2342 | -
N-Acetyl-G-Glutamyl-Phosphate Reductase, Irreversible, Mitochondrial | n-acetylglutamyl-phosphate + NADPH + H+ <-> NADP + Phosphate + 2-Acetamido-5-oxopentanoate | cytosol | 1.2.1.38 | ele:Elen_2344 | -
2-N-acetyl-L-ornithine:2-oxoglutarate 5-aminotransferase | N-Acetylornithine + 2-Oxoglutarate <-> 2-Acetamido-5-oxopentanoate + L-Glutamate | cytosol | 2.6.1.11 | ele:Elen_2341 | -
Amino-Acid N-Acetyltransferase | Acetyl-CoA + L-Glutamate -> N-Acetyl-L-glutamate + CoA + H+ | cytosol | 2.3.1.1 | dov:DSCO28_16580 or ele:Elen_0033 or ele:Elen_2343 | -
ATP-L-glutamate 5-phosphotransferase | ATP + L-Glutamate <-> L-Glutamyl 5-phosphate + ADP | cytosol | 2.7.2.11 | ele:Elen_2010 | -
Glutamate-5-Semialdehyde Dehydrogenase, Glyoxysome | NADPH + H+ + L-Glutamyl 5-phosphate -> L-Glutamate5-semialdehyde + NADP + Phosphate | cytosol | 1.2.1.41 | ele:Elen_2009 | -
L-erythro-4-Hydroxyglutamate:2-oxoglutarate aminotransferase | (2S,4R)-2-amino-4-hydroxypentanedioate + 2-Oxoglutarate <-> (2R)-2-hydroxy-4-oxopentanedioate + L-Glutamate | cytosol | 2.6.1.1, 2.6.1.23 | ele:Elen_0186 or tna:CTN_1319 | -
4-Guanidinobutanamide amidohydrolase | 4-Guanidinobutanamide + H2O -> 4-Guanidinobutanoate + NH3 | cytosol | 3.5.1.4 | ele:Elen_2928 or ele:Elen_2995 or ele:Elen_0762 or lagg:B0E33_10030 | -
ARGININE-DEIMINASE-RXN | H2O + L-Arginine -> NH3 + Citrulline | cytosol | 3.5.3.6 | pht:BLM14_25645 or amic:Ami3637_09000 or ele:Elen_0153 or ele:Elen_1949 | -
Urea:carbon-dioxide ligase (ADP-forming) | Urea + ATP + H2CO3 <-> Allophanate + ADP + Phosphate + H+ | cytosol | 6.3.4.6 | hadh:FRZ61_06650 | -
Urea-1-carboxylate amidohydrolase | Allophanate + H2O + 3 H+ -> 2 CO2 + 2 NH3 | cytosol | 3.5.1.54 | rsp:RSP_3449 | -
AGMATINE-DEIMINASE-RXN | Agmatine + H2O -> N-Carbamoylputrescine + NH3 | cytosol | 3.5.3.12 | ele:Elen_0412 or ele:Elen_0678 or ele:Elen_0672 | -
1-pyrroline-5-carboxylate reductase | L-Proline + NADP <-> 1-Pyrroline-5-carboxylate + NADPH + 2 H+ | cytosol | 1.5.1.2 | tphg:FUT81_06700 or ele:Elen_2285 or fpla:A4U99_07255 | -
1-pyrroline-5-carboxylate reductase | NAD + L-Proline <-> NADH + 2 H+ + 1-Pyrroline-5-carboxylate | cytosol | 1.5.1.2 | tphg:FUT81_06700 or ele:Elen_2285 or fpla:A4U99_07255 | -
HPROa | trans-4-Hydroxy-L-proline + NAD <-> 3-Hydroxy-L-1-pyrroline-5-carboxylate + NADH + 2 H+ | cytosol | 1.5.1.2 | tphg:FUT81_06700 or ele:Elen_2285 or fpla:A4U99_07255 | -
L-hydroxyproline dehydrogenase (NADP) | NADP + trans-4-Hydroxy-L-proline <-> NADPH + 2 H+ + 3-Hydroxy-L-1-pyrroline-5-carboxylate | cytosol | 1.5.1.2 | tphg:FUT81_06700 or ele:Elen_2285 or fpla:A4U99_07255 | -
Creatinine iminohydrolase | Creatinine + H2O + H+ <-> N-Methylhydantoin + NH3 | cytosol | 3.5.4.1, 3.5.4.21 | loki:Lokiarch_40350 | -
N-Methylimidazolidine-2,4-dione amidohydrolase (ATP-hydrolysing) | 2 H2O + ATP + N-Methylhydantoin -> N-Carbamoylsarcosine + ADP + Phosphate + 2 H+ | cytosol | 3.5.2.14 | noa:BKM31_08535 or dwd:DSCW_20660 | -
Proline Racemase | L-Proline -> D-Proline | cytosol | 5.1.1.4 | apra:G3A50_21160 | -
rxn05124 | gamma-L-Glutamylputrescine + H2O + O2 -> gamma-glutamyl-gamma-butyraldehyde + NH3 + H2O2 | cytosol | 1.4.3.-, 1.4.3.M3 | btt:HD73_0482 | -
Creatinine amidohydrolase | Creatinine + H2O <-> Creatine | cytosol | 3.5.2.10 | ele:Elen_1160 | -